Pathway: Biosynthesis of amino acids - Hydrogenophaga sp. RAC07
KEGG pathway hyr01230
Organism: Hydrogenophaga sp. RAC07 (Prokaryotes > Bacteria > Betaproteobacteria > Hydrogenophaga)
Derived from the reference map by orthology, which does not show that the pathway is active here.
Only part of this genome's gene assignments is listed here.
Class: Pathway map

This map presents a modular architecture of the biosynthesis pathways of twenty amino acids, which may be viewed as consisting of the core part and its extensions. The core part is the KEGG module for conversion of three-carbon compounds from glyceraldehyde-3P to pyruvate, together with the pathways around serine and glycine. This KEGG module is the most conserved one in the KEGG MODULE database and is found in almost all the completely sequenced genomes. The extensions are the pathways containing the reaction modules RM001, RM033, RM032, and RM002 for biosynthesis of branched-chain amino acids (left) and basic amino acids (bottom), and the pathways for biosynthesis of histidine and aromatic amino acids (top right). It is interesting to note that the so-called essential amino acids that cannot be synthesized in human and other organisms generally appear in these extensions. Furthermore, the bottom extension of basic amino acids appears to be most divergent containing multiple pathways for lysine biosynthesis and multiple gene sets for arginine biosynthesis.

## Valine/isoleucine biosynthesis, pyruvate => valine / 2-oxobutanoate => isoleucine (module M00019, complete in this genome)
Step 1: Pyruvate => (S)-2-Acetolactate. (S)-2-Acetolactate + CO2 <=> 2 Pyruvate (R00226, EC 2.2.1.6). Catalysed by acetolactate synthase I/II/III large subunit: ilvB (BSY239_1622), BSY239_2033; acetolactate synthase I/III small subunit: ilvN (BSY239_1623).
Step 2: (S)-2-Acetolactate <=> 3-Hydroxy-3-methyl-2-oxobutanoic acid (R05071, EC 1.1.1.86). Catalysed by ketol-acid reductoisomerase: ilvC (BSY239_1624).
Step 3: 3-Hydroxy-3-methyl-2-oxobutanoic acid => (R)-2,3-Dihydroxy-3-methylbutanoate. (R)-2,3-Dihydroxy-3-methylbutanoate + NADP+ <=> 3-Hydroxy-3-methyl-2-oxobutanoic acid + NADPH + H+ (R04440, EC 1.1.1.86). Catalysed by ketol-acid reductoisomerase: ilvC.
Alternative to steps 2-3: (S)-2-Acetolactate => (R)-2,3-Dihydroxy-3-methylbutanoate. (R)-2,3-Dihydroxy-3-methylbutanoate + NADP+ <=> (S)-2-Acetolactate + NADPH + H+ (R04439, EC 1.1.1.86). Catalysed by ketol-acid reductoisomerase: ilvC.
Step 4: (R)-2,3-Dihydroxy-3-methylbutanoate => 3-Methyl-2-oxobutanoic acid. (R)-2,3-Dihydroxy-3-methylbutanoate <=> 3-Methyl-2-oxobutanoic acid + H2O (R04441, EC 4.2.1.9). Catalysed by dihydroxy-acid dehydratase: ilvD (BSY239_1427), BSY239_2171.
Step 5: 3-Methyl-2-oxobutanoic acid <=> L-Valine. L-Valine + 2-Oxoglutarate <=> 3-Methyl-2-oxobutanoic acid + L-Glutamate (R01214, EC 2.6.1.42). Catalysed by branched-chain amino acid aminotransferase: ilvE (BSY239_4284).
Step 6: New starting compound: 2-Oxobutanoate => (S)-2-Aceto-2-hydroxybutanoate. Pyruvate + 2-Oxobutanoate <=> (S)-2-Aceto-2-hydroxybutanoate + CO2 (R08648, EC 2.2.1.6). Catalysed by acetolactate synthase I/II/III large subunit: ilvB, BSY239_2033; acetolactate synthase I/III small subunit: ilvN.
Step 7: (S)-2-Aceto-2-hydroxybutanoate <=> (R)-3-Hydroxy-3-methyl-2-oxopentanoate (R05069, EC 1.1.1.86). Catalysed by ketol-acid reductoisomerase: ilvC.
Step 8: (R)-3-Hydroxy-3-methyl-2-oxopentanoate => (R)-2,3-Dihydroxy-3-methylpentanoate. (R)-2,3-Dihydroxy-3-methylpentanoate + NADP+ <=> (R)-3-Hydroxy-3-methyl-2-oxopentanoate + NADPH + H+ (R05068, EC 1.1.1.86). Catalysed by ketol-acid reductoisomerase: ilvC.
Step 9: (R)-2,3-Dihydroxy-3-methylpentanoate => (S)-3-Methyl-2-oxopentanoic acid. (R)-2,3-Dihydroxy-3-methylpentanoate <=> (S)-3-Methyl-2-oxopentanoic acid + H2O (R05070, EC 4.2.1.9). Catalysed by dihydroxy-acid dehydratase: ilvD, BSY239_2171.
Step 10: (S)-3-Methyl-2-oxopentanoic acid <=> L-Isoleucine. L-Isoleucine + 2-Oxoglutarate <=> (S)-3-Methyl-2-oxopentanoic acid + L-Glutamate (R02199, EC 2.6.1.42). Catalysed by branched-chain amino acid aminotransferase: ilvE.

## Lysine biosynthesis, succinyl-DAP pathway, aspartate => lysine (module M00016, complete in this genome)
Step 1: L-Aspartate => 4-Phospho-L-aspartate. ATP + L-Aspartate <=> ADP + 4-Phospho-L-aspartate (R00480, EC 2.7.2.4). Catalysed by aspartate kinase: BSY239_1239.
Step 2: 4-Phospho-L-aspartate => L-Aspartate 4-semialdehyde. L-Aspartate 4-semialdehyde + Orthophosphate + NADP+ <=> 4-Phospho-L-aspartate + NADPH + H+ (R02291, EC 1.2.1.11). Catalysed by aspartate-semialdehyde dehydrogenase: asd (BSY239_2501).
Step 3: L-Aspartate 4-semialdehyde => (2S,4S)-4-Hydroxy-2,3,4,5-tetrahydrodipicolinate. L-Aspartate 4-semialdehyde + Pyruvate <=> (2S,4S)-4-Hydroxy-2,3,4,5-tetrahydrodipicolinate + H2O (R10147, EC 4.3.3.7). Catalysed by 4-hydroxy-tetrahydrodipicolinate synthase: dapA (BSY239_904).
Step 4: (2S,4S)-4-Hydroxy-2,3,4,5-tetrahydrodipicolinate => 2,3,4,5-Tetrahydrodipicolinate. 2,3,4,5-Tetrahydrodipicolinate + NAD+ + H2O <=> (2S,4S)-4-Hydroxy-2,3,4,5-tetrahydrodipicolinate + NADH + H+ (R04198, EC 1.17.1.8). Catalysed by 4-hydroxy-tetrahydrodipicolinate reductase: dapB (BSY239_4021). Alternatively: 2,3,4,5-Tetrahydrodipicolinate + NADP+ + H2O <=> (2S,4S)-4-Hydroxy-2,3,4,5-tetrahydrodipicolinate + NADPH + H+ (R04199, EC 1.17.1.8). Catalysed by 4-hydroxy-tetrahydrodipicolinate reductase: dapB.
Step 5: 2,3,4,5-Tetrahydrodipicolinate => N-Succinyl-2-L-amino-6-oxoheptanedioate. Succinyl-CoA + 2,3,4,5-Tetrahydrodipicolinate + H2O <=> CoA + N-Succinyl-2-L-amino-6-oxoheptanedioate (R04365, EC 2.3.1.117). Catalysed by 2,3,4,5-tetrahydropyridine-2,6-dicarboxylate N-succinyltransferase: dapD (BSY239_1786).
Step 6: N-Succinyl-2-L-amino-6-oxoheptanedioate => N-Succinyl-LL-2,6-diaminoheptanedioate. N-Succinyl-LL-2,6-diaminoheptanedioate + 2-Oxoglutarate <=> N-Succinyl-2-L-amino-6-oxoheptanedioate + L-Glutamate (R04475, EC 2.6.1.17). Catalysed by acetylornithine/N-succinyldiaminopimelate aminotransferase: argD (BSY239_2438); N-succinyldiaminopimelate aminotransferase: dapC (BSY239_1785).
Step 7: N-Succinyl-LL-2,6-diaminoheptanedioate => LL-2,6-Diaminoheptanedioate. N-Succinyl-LL-2,6-diaminoheptanedioate + H2O <=> Succinate + LL-2,6-Diaminoheptanedioate (R02734, EC 3.5.1.18). Catalysed by succinyl-diaminopimelate desuccinylase: dapE (BSY239_1788), BSY239_2549.
Step 8: LL-2,6-Diaminoheptanedioate <=> meso-2,6-Diaminoheptanedioate (R02735, EC 5.1.1.7). Catalysed by diaminopimelate epimerase: dapF (BSY239_386).
Step 9: meso-2,6-Diaminoheptanedioate => L-Lysine. meso-2,6-Diaminoheptanedioate <=> L-Lysine + CO2 (R00451, EC 4.1.1.20). Catalysed by diaminopimelate decarboxylase: BSY239_1542, lysA (BSY239_3110).

## Shikimate pathway, phosphoenolpyruvate + erythrose-4P => chorismate (module M00022, complete in this genome)
Step 1: Phosphoenolpyruvate + D-Erythrose 4-phosphate => 2-Dehydro-3-deoxy-D-arabino-heptonate 7-phosphate. Phosphoenolpyruvate + D-Erythrose 4-phosphate + H2O <=> 2-Dehydro-3-deoxy-D-arabino-heptonate 7-phosphate + Orthophosphate (R01826, EC 2.5.1.54). Catalysed by 3-deoxy-7-phosphoheptulonate synthase: BSY239_3546, BSY239_4073.
Step 2: 2-Dehydro-3-deoxy-D-arabino-heptonate 7-phosphate => 3-Dehydroquinate. 2-Dehydro-3-deoxy-D-arabino-heptonate 7-phosphate <=> 3-Dehydroquinate + Orthophosphate (R03083, EC 4.2.3.4). Catalysed by 3-dehydroquinate synthase: aroB (BSY239_3101).
Step 3: 3-Dehydroquinate => 3-Dehydroshikimate. 3-Dehydroquinate <=> 3-Dehydroshikimate + H2O (R03084, EC 4.2.1.10). Catalysed by 3-dehydroquinate dehydratase II: aroQ (BSY239_1160), aroQ (BSY239_1166), BSY239_1319.
Step 4: 3-Dehydroshikimate => Shikimate. Shikimate + NADP+ <=> 3-Dehydroshikimate + NADPH + H+ (R02413, EC 1.1.1.25). Catalysed by shikimate dehydrogenase: aroE (BSY239_1167).
Step 5: Shikimate => Shikimate 3-phosphate. ATP + Shikimate <=> ADP + Shikimate 3-phosphate (R02412, EC 2.7.1.71). Catalysed by shikimate kinase: BSY239_3102.
Step 6: Shikimate 3-phosphate => 5-O-(1-Carboxyvinyl)-3-phosphoshikimate. Phosphoenolpyruvate + Shikimate 3-phosphate <=> Orthophosphate + 5-O-(1-Carboxyvinyl)-3-phosphoshikimate (R03460, EC 2.5.1.19). Catalysed by 3-phosphoshikimate 1-carboxyvinyltransferase: aroA (BSY239_1118).
Step 7: 5-O-(1-Carboxyvinyl)-3-phosphoshikimate => Chorismate. 5-O-(1-Carboxyvinyl)-3-phosphoshikimate <=> Chorismate + Orthophosphate (R01714, EC 4.2.3.5). Catalysed by chorismate synthase: aroC (BSY239_1153).

## Histidine biosynthesis, PRPP => histidine (module M00026, complete in this genome)
Step 1: 5-Phospho-alpha-D-ribose 1-diphosphate => 1-(5-Phospho-D-ribosyl)-ATP. 1-(5-Phospho-D-ribosyl)-ATP + Diphosphate <=> ATP + 5-Phospho-alpha-D-ribose 1-diphosphate (R01071, EC 2.4.2.17). Catalysed by ATP phosphoribosyltransferase: hisG (BSY239_3085); ATP phosphoribosyltransferase regulatory subunit: hisZ (BSY239_1898).
Step 2: 1-(5-Phospho-D-ribosyl)-ATP => Phosphoribosyl-AMP. 1-(5-Phospho-D-ribosyl)-ATP + H2O <=> Phosphoribosyl-AMP + Diphosphate (R04035, EC 3.6.1.31). Catalysed by phosphoribosyl-ATP pyrophosphohydrolase: hisE (BSY239_3076).
Step 3: Phosphoribosyl-AMP => 5-(5-Phospho-D-ribosylaminoformimino)-1-(5-phosphoribosyl)-imidazole-4-carboxamide. Phosphoribosyl-AMP + H2O <=> 5-(5-Phospho-D-ribosylaminoformimino)-1-(5-phosphoribosyl)-imidazole-4-carboxamide (R04037, EC 3.5.4.19). Catalysed by phosphoribosyl-AMP cyclohydrolase: BSY239_3077.
Step 4: 5-(5-Phospho-D-ribosylaminoformimino)-1-(5-phosphoribosyl)-imidazole-4-carboxamide <=> N-(5'-Phospho-D-1'-ribulosylformimino)-5-amino-1-(5''-phospho-D-ribosyl)-4-imidazolecarboxamide (R04640, EC 5.3.1.16). Catalysed by phosphoribosylformimino-5-aminoimidazole carboxamide ribotide isomerase: hisA (BSY239_3080).
Step 5: N-(5'-Phospho-D-1'-ribulosylformimino)-5-amino-1-(5''-phospho-D-ribosyl)-4-imidazolecarboxamide => D-erythro-1-(Imidazol-4-yl)glycerol 3-phosphate. N-(5'-Phospho-D-1'-ribulosylformimino)-5-amino-1-(5''-phospho-D-ribosyl)-4-imidazolecarboxamide + L-Glutamine <=> D-erythro-1-(Imidazol-4-yl)glycerol 3-phosphate + 1-(5'-Phosphoribosyl)-5-amino-4-imidazolecarboxamide + L-Glutamate (R04558, EC 4.3.2.10). Catalysed by imidazole glycerol-phosphate synthase subunit HisF: hisF (BSY239_3079); imidazole glycerol-phosphate synthase subunit HisH: hisH (BSY239_3081).
Step 6: D-erythro-1-(Imidazol-4-yl)glycerol 3-phosphate => 3-(Imidazol-4-yl)-2-oxopropyl phosphate. D-erythro-1-(Imidazol-4-yl)glycerol 3-phosphate <=> 3-(Imidazol-4-yl)-2-oxopropyl phosphate + H2O (R03457, EC 4.2.1.19). Catalysed by imidazoleglycerol-phosphate dehydratase: BSY239_3082.
Step 7: 3-(Imidazol-4-yl)-2-oxopropyl phosphate => L-Histidinol phosphate. L-Histidinol phosphate + 2-Oxoglutarate <=> 3-(Imidazol-4-yl)-2-oxopropyl phosphate + L-Glutamate (R03243, EC 2.6.1.9). Catalysed by histidinol-phosphate aminotransferase: BSY239_2009, hisC (BSY239_3083).
Step 8: L-Histidinol phosphate => L-Histidinol. Reaction R03013.
Step 9: L-Histidinol => L-Histidinal. L-Histidinol + NAD+ <=> L-Histidinal + NADH + H+ (R03012, EC 1.1.1.23). Catalysed by histidinol dehydrogenase: hisD (BSY239_3084).
Step 10: L-Histidinal => L-Histidine. L-Histidinal + H2O + NAD+ <=> L-Histidine + NADH + H+ (R01163, EC 1.1.1.23). Catalysed by histidinol dehydrogenase: hisD.

## Tryptophan biosynthesis, chorismate => tryptophan (module M00023, complete in this genome)
Step 1: Chorismate => Anthranilate. Chorismate + Ammonia <=> Anthranilate + Pyruvate + H2O (R00985, EC 4.1.3.27). Catalysed by anthranilate synthase component I: trpE (BSY239_3717); anthranilate synthase component II: BSY239_3716. Alternatively: Chorismate + L-Glutamine <=> Anthranilate + Pyruvate + L-Glutamate (R00986, EC 4.1.3.27). Catalysed by anthranilate synthase component I: trpE; anthranilate synthase component II: BSY239_3716.
Step 2: Anthranilate => N-(5-Phospho-D-ribosyl)anthranilate. N-(5-Phospho-D-ribosyl)anthranilate + Diphosphate <=> Anthranilate + 5-Phospho-alpha-D-ribose 1-diphosphate (R01073, EC 2.4.2.18). Catalysed by anthranilate phosphoribosyltransferase: trpD (BSY239_3713).
Step 3: N-(5-Phospho-D-ribosyl)anthranilate <=> 1-(2-Carboxyphenylamino)-1-deoxy-D-ribulose 5-phosphate (R03509, EC 5.3.1.24). Catalysed by phosphoribosylanthranilate isomerase: BSY239_2504.
Step 4: 1-(2-Carboxyphenylamino)-1-deoxy-D-ribulose 5-phosphate => Indoleglycerol phosphate. 1-(2-Carboxyphenylamino)-1-deoxy-D-ribulose 5-phosphate <=> Indoleglycerol phosphate + CO2 + H2O (R03508, EC 4.1.1.48). Catalysed by indole-3-glycerol phosphate synthase: BSY239_3712.
Step 5: Indoleglycerol phosphate => L-Tryptophan. L-Serine + Indoleglycerol phosphate <=> L-Tryptophan + D-Glyceraldehyde 3-phosphate + H2O (R02722, EC 4.2.1.20). Catalysed by tryptophan synthase alpha chain: trpA (BSY239_2506); tryptophan synthase beta chain: trpB (BSY239_2505).

## Glycolysis, core module involving three-carbon compounds (module M00002, complete in this genome)
Step 1: Glycerone phosphate <=> D-Glyceraldehyde 3-phosphate. D-Glyceraldehyde 3-phosphate <=> Glycerone phosphate (R01015, EC 5.3.1.1). Catalysed by triosephosphate isomerase (TIM): tpiA (BSY239_2286).
Step 2: D-Glyceraldehyde 3-phosphate <=> 3-Phospho-D-glyceroyl phosphate. D-Glyceraldehyde 3-phosphate + Orthophosphate + NAD+ <=> 3-Phospho-D-glyceroyl phosphate + NADH + H+ (R01061, EC 1.2.1.12). Catalysed by glyceraldehyde 3-phosphate dehydrogenase (phosphorylating): gap (BSY239_4164).
Step 3: 3-Phospho-D-glyceroyl phosphate <=> 3-Phospho-D-glycerate. ATP + 3-Phospho-D-glycerate <=> ADP + 3-Phospho-D-glyceroyl phosphate (R01512, EC 2.7.2.3). Catalysed by phosphoglycerate kinase: BSY239_3907.
Step 4: 3-Phospho-D-glycerate <=> 2-Phospho-D-glycerate. 2-Phospho-D-glycerate <=> 3-Phospho-D-glycerate (R01518, EC 5.4.2.11). Catalysed by 2,3-bisphosphoglycerate-dependent phosphoglycerate mutase: gpmA (BSY239_613); 2,3-bisphosphoglycerate-dependent phosphoglycerate mutase: BSY239_3489.
Step 5: 2-Phospho-D-glycerate <=> Phosphoenolpyruvate. 2-Phospho-D-glycerate <=> Phosphoenolpyruvate + H2O (R00658, EC 4.2.1.11). Catalysed by enolase 1/2/3: eno (BSY239_1052).
Step 6: Phosphoenolpyruvate => Pyruvate. ATP + Pyruvate <=> ADP + Phosphoenolpyruvate (R00200, EC 2.7.1.40). Catalysed by pyruvate kinase: pyk (BSY239_136).

## Threonine biosynthesis, aspartate => homoserine => threonine (module M00018, complete in this genome)
Step 1: L-Aspartate => 4-Phospho-L-aspartate. Reaction R00480 (BSY239_1239), as in step 1 of module M00016.
Step 2: 4-Phospho-L-aspartate => L-Aspartate 4-semialdehyde. Reaction R02291 (asd), as in step 2 of module M00016.
Step 3: L-Aspartate 4-semialdehyde => L-Homoserine. L-Homoserine + NAD+ <=> L-Aspartate 4-semialdehyde + NADH + H+ (R01773, EC 1.1.1.3). Catalysed by homoserine dehydrogenase: BSY239_2050. Alternatively: L-Homoserine + NADP+ <=> L-Aspartate 4-semialdehyde + NADPH + H+ (R01775, EC 1.1.1.3). Catalysed by homoserine dehydrogenase: BSY239_2050.
Step 4: L-Homoserine => O-Phospho-L-homoserine. ATP + L-Homoserine <=> ADP + O-Phospho-L-homoserine (R01771, EC 2.7.1.39). Catalysed by homoserine kinase type II: thrB (BSY239_883).
Step 5: O-Phospho-L-homoserine => L-Threonine. O-Phospho-L-homoserine + H2O <=> L-Threonine + Orthophosphate (R01466, EC 4.2.3.1). Catalysed by threonine synthase: thrC (BSY239_2049).

## Ornithine biosynthesis, glutamate => ornithine (module M00028, complete in this genome)
Step 1: L-Glutamate => N-Acetyl-L-glutamate. Acetyl-CoA + L-Glutamate <=> CoA + N-Acetyl-L-glutamate (R00259, EC 2.3.1.1). Catalysed by glutamate N-acetyltransferase / amino-acid N-acetyltransferase: argJ (BSY239_3057); amino-acid N-acetyltransferase: argA (BSY239_1646); N-acetylglutamate synthase: BSY239_2043.
Step 2: N-Acetyl-L-glutamate => N-Acetyl-L-glutamate 5-phosphate. ATP + N-Acetyl-L-glutamate <=> ADP + N-Acetyl-L-glutamate 5-phosphate (R02649, EC 2.7.2.8). Catalysed by acetylglutamate kinase: argB (BSY239_304).
Step 3: N-Acetyl-L-glutamate 5-phosphate => N-Acetyl-L-glutamate 5-semialdehyde. N-Acetyl-L-glutamate 5-semialdehyde + Orthophosphate + NADP+ <=> N-Acetyl-L-glutamate 5-phosphate + NADPH + H+ (R03443, EC 1.2.1.38). Catalysed by N-acetyl-gamma-glutamyl-phosphate reductase: argC (BSY239_4179).
Step 4: N-Acetyl-L-glutamate 5-semialdehyde => N-Acetylornithine. N-Acetylornithine + 2-Oxoglutarate <=> N-Acetyl-L-glutamate 5-semialdehyde + L-Glutamate (R02283, EC 2.6.1.11). Catalysed by acetylornithine/N-succinyldiaminopimelate aminotransferase: argD.
Step 5: N-Acetylornithine => L-Ornithine. N-Acetylornithine + L-Glutamate <=> L-Ornithine + N-Acetyl-L-glutamate (R02282, EC 2.3.1.35). Catalysed by glutamate N-acetyltransferase / amino-acid N-acetyltransferase: argJ.

## Pentose phosphate pathway, non-oxidative phase, fructose-6P => ribose-5P (module M00007, complete in this genome)
Step 1: D-Fructose 6-phosphate + D-Glyceraldehyde 3-phosphate <=> D-Erythrose 4-phosphate + D-Xylulose 5-phosphate (R01067, EC 2.2.1.1). Catalysed by transketolase: BSY239_3381, BSY239_3382, tkt (BSY239_4163), tkt (BSY239_824).
Step 2: D-Erythrose 4-phosphate + D-Fructose 6-phosphate <=> Sedoheptulose 7-phosphate + D-Glyceraldehyde 3-phosphate. Sedoheptulose 7-phosphate + D-Glyceraldehyde 3-phosphate <=> D-Erythrose 4-phosphate + D-Fructose 6-phosphate (R08575, EC 2.2.1.2). Catalysed by transaldolase: tal (BSY239_3127).
Step 3: Sedoheptulose 7-phosphate + D-Glyceraldehyde 3-phosphate <=> D-Ribose 5-phosphate + D-Xylulose 5-phosphate (R01641, EC 2.2.1.1). Catalysed by transketolase: BSY239_3381, BSY239_3382, tkt.
Step 4: D-Xylulose 5-phosphate <=> D-Ribulose 5-phosphate. D-Ribulose 5-phosphate <=> D-Xylulose 5-phosphate (R01529, EC 5.1.3.1). Catalysed by ribulose-phosphate 3-epimerase: rpe (BSY239_3720).
Step 5: D-Ribulose 5-phosphate <=> D-Ribose 5-phosphate. D-Ribose 5-phosphate <=> D-Ribulose 5-phosphate (R01056, EC 5.3.1.6). Catalysed by ribose 5-phosphate isomerase A: rpiA (BSY239_1555).

## Serine biosynthesis, glycerate-3P => serine (module M00020, complete in this genome)
Step 1: 3-Phospho-D-glycerate <=> 3-Phosphonooxypyruvate. 3-Phospho-D-glycerate + NAD+ <=> 3-Phosphonooxypyruvate + NADH + H+ (R01513, EC 1.1.1.95). Catalysed by D-3-phosphoglycerate dehydrogenase / 2-oxoglutarate reductase: BSY239_1827, BSY239_3297.
Step 2: 3-Phosphonooxypyruvate <=> O-Phospho-L-serine. O-Phospho-L-serine + 2-Oxoglutarate <=> 3-Phosphonooxypyruvate + L-Glutamate (R04173, EC 2.6.1.52). Catalysed by phosphoserine aminotransferase: serC (BSY239_1121).
Step 3: O-Phospho-L-serine => L-Serine. O-Phospho-L-serine + H2O <=> L-Serine + Orthophosphate (R00582, EC 3.1.3.3). Catalysed by phosphoserine phosphatase: serB (BSY239_1976).

## Phenylalanine biosynthesis, chorismate => phenylpyruvate => phenylalanine (module M00024, complete in this genome)
Step 1: Chorismate <=> Prephenate (R01715, EC 5.4.99.5). Catalysed by chorismate mutase / prephenate dehydratase: pheA (BSY239_1120).
Step 2: Prephenate => Phenylpyruvate. Prephenate <=> Phenylpyruvate + H2O + CO2 (R01373, EC 4.2.1.51). Catalysed by chorismate mutase / prephenate dehydratase: pheA.
Step 3: Phenylpyruvate => L-Phenylalanine. L-Phenylalanine + 2-Oxoglutarate <=> Phenylpyruvate + L-Glutamate (R00694, EC 2.6.1.57, 2.6.1.9). Catalysed by histidinol-phosphate aminotransferase: BSY239_2009, hisC; aromatic-amino-acid transaminase: BSY239_1505.

## Tyrosine biosynthesis, chorismate => HPP => tyrosine (module M00025, complete in this genome)
Step 1: Chorismate => Prephenate. Reaction R01715 (pheA), as in step 1 of module M00024.
Step 2: Prephenate => 3-(4-Hydroxyphenyl)pyruvate. Prephenate + NAD+ <=> 3-(4-Hydroxyphenyl)pyruvate + CO2 + NADH + H+ (R01728, EC 1.3.1.12). Catalysed by prephenate dehydrogenase: BSY239_1119.
Step 3: 3-(4-Hydroxyphenyl)pyruvate => L-Tyrosine. L-Tyrosine + 2-Oxoglutarate <=> 3-(4-Hydroxyphenyl)pyruvate + L-Glutamate (R00734, EC 2.6.1.57, 2.6.1.9). Catalysed by histidinol-phosphate aminotransferase: BSY239_2009, hisC; aromatic-amino-acid transaminase: BSY239_1505.

## Citrate cycle, first carbon oxidation, oxaloacetate => 2-oxoglutarate (module M00010, complete in this genome)
Step 1: Oxaloacetate + Acetyl-CoA => Citrate. Citrate + CoA <=> Acetyl-CoA + H2O + Oxaloacetate (R00351, EC 2.3.3.1). Catalysed by citrate synthase: gltA (BSY239_2496), BSY239_2815, BSY239_3469.
Step 2: Citrate => Isocitrate. Citrate <=> cis-Aconitate + H2O (R01325, EC 4.2.1.3). Catalysed by aconitate hydratase: acnA (BSY239_2473); aconitate hydratase 2 / 2-methylisocitrate dehydratase: acnB (BSY239_2487). Then: Isocitrate <=> cis-Aconitate + H2O (R01900, EC 4.2.1.3). Catalysed by aconitate hydratase: acnA; aconitate hydratase 2 / 2-methylisocitrate dehydratase: acnB. Alternatively: Citrate <=> Isocitrate (R01324, EC 4.2.1.3). Catalysed by aconitate hydratase: acnA; aconitate hydratase 2 / 2-methylisocitrate dehydratase: acnB.
Step 3: Isocitrate => 2-Oxoglutarate. Isocitrate + NADP+ <=> Oxalosuccinate + NADPH + H+ (R01899, EC 1.1.1.42). Catalysed by isocitrate dehydrogenase: icd (BSY239_1811), BSY239_1813. Then: Oxalosuccinate <=> 2-Oxoglutarate + CO2 (R00268, EC 1.1.1.42). Catalysed by isocitrate dehydrogenase: icd, BSY239_1813. Alternatively: Isocitrate + NADP+ <=> 2-Oxoglutarate + CO2 + NADPH + H+ (R00267, EC 1.1.1.42). Catalysed by isocitrate dehydrogenase: icd, BSY239_1813.

## Proline biosynthesis, glutamate => proline (module M00015, complete in this genome)
Step 1: L-Glutamate => L-Glutamyl 5-phosphate. ATP + L-Glutamate <=> ADP + L-Glutamyl 5-phosphate (R00239, EC 2.7.2.11). Catalysed by glutamate 5-kinase: proB (BSY239_3043).
Step 2: L-Glutamyl 5-phosphate => L-Glutamate 5-semialdehyde. L-Glutamate 5-semialdehyde + Orthophosphate + NADP+ <=> L-Glutamyl 5-phosphate + NADPH + H+ (R03313, EC 1.2.1.41). Catalysed by glutamate-5-semialdehyde dehydrogenase: proA (BSY239_4004).
Step 3: L-Glutamate 5-semialdehyde => (S)-1-Pyrroline-5-carboxylate. L-Glutamate 5-semialdehyde <=> (S)-1-Pyrroline-5-carboxylate + H2O (R03314). Non-enzymatic.
Step 4: (S)-1-Pyrroline-5-carboxylate => L-Proline. L-Proline + NADP+ <=> (S)-1-Pyrroline-5-carboxylate + NADPH + H+ (R01251, EC 1.5.1.2). Catalysed by pyrroline-5-carboxylate reductase: proC (BSY239_157).

## Arginine biosynthesis, ornithine => arginine (module M00844, complete in this genome)
Step 1: Carbamoyl phosphate + L-Ornithine => L-Citrulline. Carbamoyl phosphate + L-Ornithine <=> Orthophosphate + L-Citrulline (R01398, EC 2.1.3.3). Catalysed by ornithine carbamoyltransferase: argF (BSY239_2439).
Step 2: L-Citrulline + L-Aspartate => N-(L-Arginino)succinate. ATP + L-Citrulline + L-Aspartate <=> AMP + Diphosphate + N-(L-Arginino)succinate (R01954, EC 6.3.4.5). Catalysed by argininosuccinate synthase: argG (BSY239_2614).
Step 3: N-(L-Arginino)succinate => L-Arginine + Fumarate. N-(L-Arginino)succinate <=> Fumarate + L-Arginine (R01086, EC 4.3.2.1). Catalysed by argininosuccinate lyase: argH (BSY239_532).

## Cysteine biosynthesis, serine => cysteine (module M00021, complete in this genome)
Step 1: L-Serine => O-Acetyl-L-serine. L-Serine + Acetyl-CoA <=> O-Acetyl-L-serine + CoA (R00586, EC 2.3.1.30). Catalysed by serine O-acetyltransferase: cysE (BSY239_2311).
Step 2: O-Acetyl-L-serine + Hydrogen sulfide => L-Cysteine. O-Acetyl-L-serine + Hydrogen sulfide <=> L-Cysteine + Acetate (R00897, EC 2.5.1.47). Catalysed by cysteine synthase: cysK (BSY239_1667).

## Methionine biosynthesis, aspartate => homoserine => methionine (module M00017, partly present)
Step 1: L-Aspartate => 4-Phospho-L-aspartate. Reaction R00480 (BSY239_1239), as in step 1 of module M00016.
Step 2: 4-Phospho-L-aspartate => L-Aspartate 4-semialdehyde. Reaction R02291 (asd), as in step 2 of module M00016.
Step 3: L-Aspartate 4-semialdehyde => L-Homoserine. Reaction R01773 (BSY239_2050), as in step 3 of module M00018. Alternatively: Reaction R01775 (BSY239_2050), as in step 3 of module M00018.
Step 4: L-Homoserine => O-Succinyl-L-homoserine. Succinyl-CoA + L-Homoserine <=> CoA + O-Succinyl-L-homoserine (R01777, EC 2.3.1.46). Catalysed by homoserine O-acetyltransferase/O-succinyltransferase: metX (BSY239_4140).
Step 5: O-Succinyl-L-homoserine => L-Cystathionine. Reaction R03260.
Step 6: From the product of step 3: L-Homoserine => O-Phospho-L-homoserine. Reaction R01771 (thrB), as in step 4 of module M00018.
Step 7: O-Phospho-L-homoserine => L-Cystathionine. Reaction R13363.
Step 8: L-Cystathionine => L-Homocysteine. L-Cystathionine + H2O <=> L-Homocysteine + Ammonia + Pyruvate (R01286, EC 4.4.1.13). Catalysed by cysteine-S-conjugate beta-lyase: BSY239_1895.
Step 9: L-Homocysteine => L-Methionine. 5-Methyltetrahydrofolate + L-Homocysteine <=> Tetrahydrofolate + L-Methionine (R00946, EC 2.1.1.13). Catalysed by 5-methyltetrahydrofolate--homocysteine methyltransferase: BSY239_3824, metH (BSY239_3851). Alternatively: 5-Methyltetrahydropteroyltri-L-glutamate + L-Homocysteine <=> Tetrahydropteroyltri-L-glutamate + L-Methionine (R04405, EC 2.1.1.14). Catalysed by 5-methyltetrahydropteroyltriglutamate--homocysteine methyltransferase: BSY239_197.

## Isoleucine biosynthesis, pyruvate => 2-oxobutanoate (module M00535, partly present)
Step 1: Pyruvate => (R)-2-Methylmalate. Reaction R07399.
Step 2: (R)-2-Methylmalate => 2-Methylmaleate. (R)-2-Methylmalate <=> 2-Methylmaleate + H2O (R03896, EC 4.2.1.35). Catalysed by 3-isopropylmalate/(R)-2-methylmalate dehydratase large subunit: leuC (BSY239_2497), BSY239_4107; 3-isopropylmalate/(R)-2-methylmalate dehydratase small subunit: leuD (BSY239_2499), BSY239_4106.
Step 3: 2-Methylmaleate => D-erythro-3-Methylmalate. 2-Methylmaleate + H2O <=> D-erythro-3-Methylmalate (R03898, EC 4.2.1.35). Catalysed by 3-isopropylmalate/(R)-2-methylmalate dehydratase large subunit: leuC, BSY239_4107; 3-isopropylmalate/(R)-2-methylmalate dehydratase small subunit: leuD, BSY239_4106.
Step 4: D-erythro-3-Methylmalate => 2-Oxobutanoate. 2-Oxobutanoate + CO2 + NADH + H+ <=> D-erythro-3-Methylmalate + NAD+ (R00994, EC 1.1.1.85). Catalysed by 3-isopropylmalate dehydrogenase: leuB (BSY239_2500).

## Formaldehyde assimilation, ribulose monophosphate pathway (module M00345, partly present)
Step 1: D-Ribulose 5-phosphate + Formaldehyde <=> D-arabino-Hex-3-ulose 6-phosphate. Reaction R05338.
Step 2: D-arabino-Hex-3-ulose 6-phosphate <=> D-Fructose 6-phosphate. Reaction R05339.
Step 3: D-Fructose 6-phosphate <=> D-Fructose 1,6-bisphosphate. ATP + D-Fructose 6-phosphate <=> ADP + D-Fructose 1,6-bisphosphate (R00756, EC 2.7.1.11). Catalysed by 6-phosphofructokinase 2: BSY239_4159.
Step 4: D-Fructose 1,6-bisphosphate <=> D-Glyceraldehyde 3-phosphate. D-Fructose 1,6-bisphosphate <=> Glycerone phosphate + D-Glyceraldehyde 3-phosphate (R01068, EC 4.1.2.13). Catalysed by fructose-bisphosphate aldolase, class II: fba (BSY239_134), fba (BSY239_826).

## Further reactions
L-Threonine => 2-Oxobutanoate. L-Threonine <=> 2-Oxobutanoate + Ammonia (R00996, EC 4.3.1.19). Catalysed by threonine dehydratase: ilvA (BSY239_3144), BSY239_3675, ilvA (BSY239_3950).
L-Methionine => S-Adenosyl-L-methionine. Orthophosphate + Diphosphate + S-Adenosyl-L-methionine <=> ATP + L-Methionine + H2O (R00177, EC 2.5.1.6). Catalysed by S-adenosylmethionine synthetase: metK (BSY239_3120).
S-Adenosyl-L-homocysteine => S-Ribosyl-L-homocysteine. S-Adenosyl-L-homocysteine + H2O <=> S-Ribosyl-L-homocysteine + Adenine (R00194, EC 3.2.2.9). Catalysed by adenosylhomocysteine nucleosidase: mtnN (BSY239_3862).
L-Arginine => L-Ornithine + Urea. L-Arginine + H2O <=> L-Ornithine + Urea (R00551, EC 3.5.3.1). Catalysed by arginase: rocF (BSY239_280).
Prephenate => L-Arogenate. Oxaloacetate + L-Arogenate <=> L-Aspartate + Prephenate (R01731, EC 2.6.1.57). Catalysed by aromatic-amino-acid transaminase: BSY239_1505.
L-Arogenate => L-Phenylalanine. L-Arogenate <=> L-Phenylalanine + H2O + CO2 (R00691, EC 4.2.1.51). Catalysed by chorismate mutase / prephenate dehydratase: pheA.
D-Ribose 5-phosphate => 5-Phospho-alpha-D-ribose 1-diphosphate. ATP + D-Ribose 5-phosphate <=> AMP + 5-Phospho-alpha-D-ribose 1-diphosphate (R01049, EC 2.7.6.1). Catalysed by ribose-phosphate pyrophosphokinase: prs (BSY239_1477), prs (BSY239_2587), prs (BSY239_2957).
3-Methyl-2-oxobutanoic acid => alpha-Isopropylmalate. alpha-Isopropylmalate + CoA <=> Acetyl-CoA + 3-Methyl-2-oxobutanoic acid + H2O (R01213, EC 2.3.3.13). Catalysed by 2-isopropylmalate synthase: leuA (BSY239_1626).
alpha-Isopropylmalate => (2R,3S)-3-Isopropylmalate. (2R,3S)-3-Isopropylmalate <=> alpha-Isopropylmalate (R10170, EC 4.2.1.33). Catalysed by 3-isopropylmalate/(R)-2-methylmalate dehydratase large subunit: leuC, BSY239_4107; 3-isopropylmalate/(R)-2-methylmalate dehydratase small subunit: leuD, BSY239_4106.
(2R,3S)-3-Isopropylmalate => 4-Methyl-2-oxopentanoate. (2R,3S)-3-Isopropylmalate + NAD+ <=> 4-Methyl-2-oxopentanoate + CO2 + NADH + H+ (R10052, EC 1.1.1.85). Catalysed by 3-isopropylmalate dehydrogenase: leuB.
L-Aspartate => L-Asparagine. ATP + L-Aspartate + L-Glutamine + H2O <=> AMP + Diphosphate + L-Asparagine + L-Glutamate (R00578, EC 6.3.5.4). Catalysed by asparagine synthase (glutamine-hydrolysing): asnB (BSY239_1515).
L-Glutamate => L-Glutamine. ATP + L-Glutamate + Ammonia <=> ADP + Orthophosphate + L-Glutamine (R00253, EC 6.3.1.2). Catalysed by glutamine synthetase: glnA (BSY239_1132), BSY239_1473, BSY239_4047, BSY239_4055, BSY239_78.
L-Glutamine => L-Glutamate. 2 L-Glutamate + NADP+ <=> L-Glutamine + 2-Oxoglutarate + NADPH + H+ (R00114, EC 1.4.1.13). Catalysed by glutamate synthase (NADPH) large chain: BSY239_3097; glutamate synthase (NADPH) small chain: gltD (BSY239_3096).
L-Threonine <=> Glycine. L-Threonine <=> Glycine + Acetaldehyde (R00751, EC 4.1.2.48). Catalysed by threonine aldolase: BSY239_3715.
Glycine <=> L-Serine. 5,10-Methylenetetrahydrofolate + Glycine + H2O <=> Tetrahydrofolate + L-Serine (R00945, EC 2.1.2.1). Catalysed by glycine hydroxymethyltransferase: BSY239_1225.
L-Serine => Pyruvate. L-Serine <=> Pyruvate + Ammonia (R00220, EC 4.3.1.19). Catalysed by threonine dehydratase: ilvA, BSY239_3675.
L-Ornithine => L-Proline. L-Ornithine <=> L-Proline + Ammonia (R00671, EC 4.3.1.12). Catalysed by ornithine cyclodeaminase: BSY239_28.
2-Oxoglutarate <=> L-Glutamate. L-Alanine + 2-Oxoglutarate <=> Pyruvate + L-Glutamate (R00258, EC 2.6.1.2). Catalysed by alanine-synthesizing transaminase: BSY239_2051.
(S)-1-Pyrroline-5-carboxylate => L-Proline. L-Proline + NAD+ <=> (S)-1-Pyrroline-5-carboxylate + NADH + H+ (R01248, EC 1.5.1.2). Catalysed by pyrroline-5-carboxylate reductase: proC.
O-Phospho-L-serine => L-Cysteine. O-Phospho-L-serine + Hydrogen sulfide <=> L-Cysteine + Orthophosphate (R07274, EC 2.5.1.47). Catalysed by cysteine synthase: cysK.
L-Phenylalanine => L-Tyrosine. Tetrahydrobiopterin + L-Phenylalanine + Oxygen <=> Dihydrobiopterin + L-Tyrosine + H2O (R01795, EC 1.14.16.1). Catalysed by phenylalanine-4-hydroxylase: phhA (BSY239_3652).
O-Acetyl-L-serine => S-Sulfo-L-cysteine. O-Acetyl-L-serine + Thiosulfate <=> S-Sulfo-L-cysteine + Acetate (R03132, EC 2.5.1.144). Catalysed by S-sulfo-L-cysteine synthase (O-acetyl-L-serine-dependent): cysM (BSY239_494).
L-Histidinol => L-Histidine. L-Histidinol + 2 NAD+ + H2O <=> L-Histidine + 2 NADH + 2 H+ (R01158, EC 1.1.1.23). Catalysed by histidinol dehydrogenase: hisD.
L-Leucine <=> 4-Methyl-2-oxopentanoate. L-Leucine + 2-Oxoglutarate <=> 4-Methyl-2-oxopentanoate + L-Glutamate (R01090, EC 2.6.1.42). Catalysed by branched-chain amino acid aminotransferase: ilvE.

## Modules complete in this genome
Valine/isoleucine biosynthesis, pyruvate => valine / 2-oxobutanoate => isoleucine (M00019)
Serine biosynthesis, glycerate-3P => serine (M00020)
Cysteine biosynthesis, serine => cysteine (M00021)
Shikimate pathway, phosphoenolpyruvate + erythrose-4P => chorismate (M00022)
Tryptophan biosynthesis, chorismate => tryptophan (M00023)
Phenylalanine biosynthesis, chorismate => phenylpyruvate => phenylalanine (M00024)
Tyrosine biosynthesis, chorismate => HPP => tyrosine (M00025)
Histidine biosynthesis, PRPP => histidine (M00026)
Ornithine biosynthesis, glutamate => ornithine (M00028)
Citrate cycle, first carbon oxidation, oxaloacetate => 2-oxoglutarate (M00010)
Glycolysis, core module involving three-carbon compounds (M00002)
PRPP biosynthesis, ribose-5P => PRPP (M00005)
Pentose phosphate pathway, non-oxidative phase, fructose-6P => ribose-5P (M00007)
Proline biosynthesis, glutamate => proline (M00015)
Lysine biosynthesis, succinyl-DAP pathway, aspartate => lysine (M00016)
Threonine biosynthesis, aspartate => homoserine => threonine (M00018)
Isoleucine biosynthesis, threonine => 2-oxobutanoate => isoleucine (M00570)
Leucine biosynthesis, 2-oxoisovalerate => 2-oxoisocaproate (M00432)
Arginine biosynthesis, ornithine => arginine (M00844)
